Cardiolipin Biosynthesis CL(i-12:0/13:0/i-24:0/a-25:0) (SMP0670305)

Organism: Rattus norvegicus
Category: Metabolite Pathway / Metabolic
Propagated by homology from SMP0228306

Description:
Cardiolipin (CL) is an important component of the inner mitochondrial membrane where it constitutes about 20% of the total lipid composition. It is essential for the optimal function of numerous enzymes that are involved in mitochondrial energy metabolism (Wikipedia). Cardiolipin biosynthesis occurs mainly in the mitochondria, but there also exists an alternative synthesis route for CDP-diacylglycerol that takes place in the endoplasmic reticulum. This second route may supplement this pathway. All membrane-localized enzymes are coloured dark green in the image. First, dihydroxyacetone phosphate (or glycerone phosphate) from glycolysis is used by the cytosolic enzyme glycerol-3-phosphate dehydrogenase [NAD(+)] to synthesize sn-glycerol 3-phosphate. Second, the mitochondrial outer membrane enzyme glycerol-3-phosphate acyltransferase esterifies an acyl-group to the sn-1 position of sn-glycerol 3-phosphate to form 1-acyl-sn-glycerol 3-phosphate (lysophosphatidic acid or LPA). Third, the enzyme 1-acyl-sn-glycerol-3-phosphate acyltransferase converts LPA into phosphatidic acid (PA or 1,2-diacyl-sn-glycerol 3-phosphate) by esterifying an acyl-group to the sn-2 position of the glycerol backbone. PA is then transferred to the inner mitochondrial membrane to continue cardiolipin synthesis. Fourth, magnesium-dependent phosphatidate cytidylyltransferase catalyzes the conversion of PA into CDP-diacylglycerol. Fifth, CDP-diacylglycerol--glycerol-3-phosphate 3-phosphatidyltransferase synthesizes phosphatidylglycerophosphate (PGP). Sixth, phosphatidylglycerophosphatase and protein-tyrosine phosphatase dephosphorylates PGP to form phosphatidylglycerol (PG). Last, cardiolipin synthase catalyzes the synthesis of cardiolipin by transferring a phosphatidyl group from a second CDP-diacylglycerol to PG. It requires a divalent metal cation cofactor.

References:
PMID 15057822, PMID 22673903, PMID 15489334, PMID 15632090